Transport Peroxisomal in Yarrowia lipolytica CLIB122
Subsystem of Model Exported from COBRA Toolbox (27410/group-assingment-team-10), a genome-scale metabolic model of Yarrowia lipolytica CLIB122. It holds 41 reactions and 6 genes.

1. 3 4 hydroxyphenyl pyruvate peroxisomal transport via proton symport (34HPPt2p)
   3 4 Hydroxyphenyl pyruvate [cytoplasm] + H [cytoplasm] <=> 3 4 Hydroxyphenyl pyruvate [peroxisome] + H [peroxisome]

2. 4 hydroxy 2 oxoglutarate peroxisomal transport via diffusion (4H2OGLTtp)
   4 Hydroxy 2 oxoglutarate [cytoplasm] <=> 4 Hydroxy 2 oxoglutarate [peroxisome]

3. acetylcarnitine transport out of peroxisome (ACRNtp)
   O_Acetylcarnitine [peroxisome] => O_Acetylcarnitine [cytoplasm]

4. acetate transport peroxisomal (ACtp)
   Acetate [cytoplasm] <=> Acetate [peroxisome]

5. aspartate glutamate peroxisomal shuttle (ASPGLUtp)
   L_Aspartate [cytoplasm] + L_Glutamate [peroxisome] <=> L_Aspartate [peroxisome] + L_Glutamate [cytoplasm]

6. AMPATP transporter peroxisomal (ATP2tp_H)
   AMP [peroxisome] + ATP [cytoplasm] + H [peroxisome] => AMP [cytoplasm] + ATP [peroxisome] + H [cytoplasm]
   Genes: YALI0E03058g

7. ADPATP transporter peroxisomal YL (ATPtp_H)
   ADP [peroxisome] + ATP [cytoplasm] + H [peroxisome] => ADP [cytoplasm] + ATP [peroxisome] + H [cytoplasm]
   Genes: YALI0E03058g

8. CO2 peroxisomal transport (CO2tp)
   CO2 [cytoplasm] <=> CO2 [peroxisome]

9. carnitine acetylcarnitine carrier peroxisomal (CRNCARtp)
   O_Acetylcarnitine [peroxisome] + L_Carnitine [cytoplasm] => O_Acetylcarnitine [cytoplasm] + L_Carnitine [peroxisome]

10. carnitine transport into peroxsiome (CRNtp)
   L_Carnitine [cytoplasm] => L_Carnitine [peroxisome]

11. cystathione peroxisomal transport (CYSTtp)
   L_Cystathionine [cytoplasm] <=> L_Cystathionine [peroxisome]

12. L erythro 4 hydroxyglutamate peroxisomal transport via diffusion (E4HGLUtp)
   L erythro 4 Hydroxyglutamate [cytoplasm] <=> L erythro 4 Hydroxyglutamate [peroxisome]

13. fatty acid peroxisomal transport (FA100tp)
   Decanoate n C100 [cytoplasm] => Decanoate n C100 [peroxisome]
   Genes: YALI0C04092g

14. fatty acid peroxisomal transport (FA120tp)
   Dodecanoate n C120 [cytoplasm] => Dodecanoate n C120 [peroxisome]
   Genes: YALI0C04092g

15. fatty acid peroxisomal transport via ABC system (FA140COAabcp)
   ATP [peroxisome] + H2O [peroxisome] + Tetradecanoyl CoA n C140CoA [cytoplasm] => ADP [peroxisome] + H [peroxisome] + Phosphate [peroxisome] + Tetradecanoyl CoA n C140CoA [peroxisome]
   Genes: YALI0A06655g and YALI0D04246g

16. fatty acid peroxisomal transport (FA140tp)
   tetradecanoate n C140 [cytoplasm] => tetradecanoate n C140 [peroxisome]

17. fatty acid peroxisomal transport via ABC system (FA141COAabcp)
   ATP [peroxisome] + H2O [peroxisome] + Tetradecenoyl CoA n C141CoA [cytoplasm] => ADP [peroxisome] + H [peroxisome] + Phosphate [peroxisome] + Tetradecenoyl CoA n C141CoA [peroxisome]
   Genes: YALI0A06655g and YALI0D04246g

18. fatty acid peroxisomal transport (FA141tp)
   tetradecenoate n C141 [cytoplasm] => tetradecenoate n C141 [peroxisome]

19. fatty acyl CoA peroxisomal transport via ABC system (FA160COAabcp)
   ATP [peroxisome] + H2O [peroxisome] + Palmitoyl CoA n C160CoA [cytoplasm] => ADP [peroxisome] + H [peroxisome] + Phosphate [peroxisome] + Palmitoyl CoA n C160CoA [peroxisome]
   Genes: YALI0A06655g and YALI0D04246g

20. fatty acid peroxisomal transport (FA160tp)
   Hexadecanoate n C160 [cytoplasm] => Hexadecanoate n C160 [peroxisome]

21. fatty acyl CoA peroxisomal transport via ABC system (FA161COAabcp)
   ATP [peroxisome] + H2O [peroxisome] + Hexadecenoyl CoA n C161CoA [cytoplasm] => ADP [peroxisome] + H [peroxisome] + Hexadecenoyl CoA n C161CoA [peroxisome] + Phosphate [peroxisome]
   Genes: YALI0A06655g and YALI0D04246g

22. fatty acid peroxisomal transport (FA161tp)
   Hexadecenoate n C161 [cytoplasm] => Hexadecenoate n C161 [peroxisome]

23. fatty acyl CoA transport via ABC system (FA180COAabcp)
   ATP [peroxisome] + H2O [peroxisome] + Stearoyl CoA n C180CoA [cytoplasm] => ADP [peroxisome] + H [peroxisome] + Phosphate [peroxisome] + Stearoyl CoA n C180CoA [peroxisome]
   Genes: YALI0A06655g and YALI0D04246g

24. fatty acyl CoA peroxisomal transport via ABC system (FA181COAabcp)
   ATP [peroxisome] + H2O [peroxisome] + Octadecenoyl CoA n C181CoA [cytoplasm] => ADP [peroxisome] + H [peroxisome] + Octadecenoyl CoA n C181CoA [peroxisome] + Phosphate [peroxisome]
   Genes: YALI0A06655g and YALI0D04246g

25. fatty acyl CoA peroxisomal transport via ABC system (FA182COAabcp)
   ATP [peroxisome] + H2O [peroxisome] + Octadecynoyl CoA n C182CoA [cytoplasm] => ADP [peroxisome] + H [peroxisome] + Octadecynoyl CoA n C182CoA [peroxisome] + Phosphate [peroxisome]
   Genes: YALI0A06655g and YALI0D04246g

26. fatty acid peroxisomal transport (FA240tp)
   tetracosanoate n C240 [cytoplasm] => tetracosanoate n C240 [peroxisome]
   Genes: YALI0E16016g

27. fatty acid peroxisomal transport (FA260tp)
   hexacosanoate n C260 [cytoplasm] => hexacosanoate n C260 [peroxisome]
   Genes: YALI0E16016g

28. fatty acid peroxisomal transport (FA80tp)
   octanoate n C80 [cytoplasm] => octanoate n C80 [peroxisome]
   Genes: YALI0C04092g

29. glyoxylate transport peroxisomal (GLXtp)
   Glyoxylate [cytoplasm] <=> Glyoxylate [peroxisome]

30. H2O transport peroxisomal (H2Otp)
   H2O [cytoplasm] <=> H2O [peroxisome]

31. Homocysteine peroxisomal transport via proton symport (HCYSt2p)
   H [cytoplasm] + L_Homocysteine [cytoplasm] <=> H [peroxisome] + L_Homocysteine [peroxisome]

32. ammonia peroxisomal transport (NH4tp)
   Ammonium [cytoplasm] <=> Ammonium [peroxisome]

33. NMN peroxisomal transport via proton symport (NMNt2p)
   H [cytoplasm] + NMN [cytoplasm] <=> H [peroxisome] + NMN [peroxisome]

34. phosphate peroxisomal transport via proton symport (PIt2p)
   H [cytoplasm] + Phosphate [cytoplasm] <=> H [peroxisome] + Phosphate [peroxisome]

35. pyruvate peroxisomal transport via proton symport (PYRt2p)
   H [cytoplasm] + Pyruvate [cytoplasm] <=> H [peroxisome] + Pyruvate [peroxisome]

36. tyrosine peroxisomal transport via proton symport (TYRt2p)
   H [cytoplasm] + L_Tyrosine [cytoplasm] <=> H [peroxisome] + L_Tyrosine [peroxisome]

37. fatty acid peroxisomal transport YL (FA60tp)
   hexanoate__C6H12O2 C [cytoplasm] => hexanoate__C6H12O2 C [peroxisome]
   Genes: YALI0E16775g

38. fatty acid peroxisomal transport YL (FA40tp)
   butanoate__C4H8O2 C [cytoplasm] => butanoate__C4H8O2 C [peroxisome]
   Genes: YALI0E16775g

39. citratemalate antiport into peroxisome (CITtap)
   Citrate [peroxisome] + L_Malate [cytoplasm] <=> Citrate [cytoplasm] + L_Malate [peroxisome]

40. citrateisocitrate antiport into peroxisome (CITtcp)
   Citrate [cytoplasm] + Isocitrate [peroxisome] <=> Citrate [peroxisome] + Isocitrate [cytoplasm]

41. malateoxaloacetate shuttle (MALOAAtp)
   L_Malate [peroxisome] + Oxaloacetate [cytoplasm] <=> L_Malate [cytoplasm] + Oxaloacetate [peroxisome]

Genes: YALI0E03058g, YALI0C04092g, YALI0A06655g, YALI0D04246g, YALI0E16016g, YALI0E16775g